Fatty Acid Metabolism in an organism or community that the file does not name
Subsystem of SRR9205580.asm1 (Gibbons-Lab/2021_microbiome_course_data), a genome-scale metabolic model of an organism or community that the file does not name. It holds 18 reactions and 5 genes.
The model file names no subsystems; reactions are grouped by the subsystem or pathway that their identifiers have in BiGG, VMH, KEGG or MetaCyc, so a group may be only a fragment of its pathway.

1. 3 hydroxyacyl CoA dehydratase  3 hydroxy  4Z  decenyl CoA
   3 Hydroxy 4Z decenoyl CoA <-> 2 trans 4 cis decadienoyl CoA + H2O  (cytosol)

2. Fatty acid  CoA ligase  tetradecenoate, EC 6.2.1.3
   ATP + Coenzyme A + Tetradecenoate (n-C14:1) -> AMP + Diphosphate + Tetradecenoyl-CoA (n-C14:1CoA)  (cytosol)
   Genes: k141_25_53 or k141_34_3
   MetaNetX MNXR99148

3. Fatty acid  CoA ligase  hexanoate
   ATP + Coenzyme A + Hexanoate (n-C6:0) -> AMP + Hexanoyl-CoA (n-C6:0CoA) + Diphosphate  (cytosol)
   Genes: k141_34_3

4. 3 hydroxyacyl CoA dehydrogenase  3 oxo  4Z  decenyl CoA
   3 Hydroxy 4Z decenoyl CoA + Nicotinamide adenine dinucleotide -> 3 oxo 4Z decenoyl CoA + H+ + Nicotinamide adenine dinucleotide - reduced  (cytosol)
   Genes: k141_25_32

5. Malonyl-CoA Decarboxylase cytoplasmic, EC 4.1.1.9
   H+ + Malonyl CoA -> Acetyl-CoA + CO2  (cytosol)
   Genes: k141_27_22
   Rhea 18781, 18782; KEGG R00233; MetaNetX MNXR101412

6. Fatty acid synthase  n C80   lumped reaction, EC 2.3.1.85
   Acetyl-CoA + 8 H+ + 3 Malonyl CoA + 6 Nicotinamide adenine dinucleotide phosphate - reduced -> 3 CO2 + 4 Coenzyme A + 2 H2O + 6 Nicotinamide adenine dinucleotide phosphate + Octanoate (n-C8:0)  (cytosol)
   Genes: k141_12_208
   MetaNetX MNXR99416

7. Fatty acid synthase  n C100, EC 2.3.1.85
   3 H+ + Malonyl CoA + 2 Nicotinamide adenine dinucleotide phosphate - reduced + Octanoate (n-C8:0) -> CO2 + Coenzyme A + Decanoate (n-C10:0) + H2O + 2 Nicotinamide adenine dinucleotide phosphate  (cytosol)
   Genes: k141_12_208
   MetaNetX MNXR99382

8. Fatty acid synthase  n C120, EC 2.3.1.85
   Decanoate (n-C10:0) + 3 H+ + Malonyl CoA + 2 Nicotinamide adenine dinucleotide phosphate - reduced -> CO2 + Coenzyme A + Dodecanoate (n-C12:0) + H2O + 2 Nicotinamide adenine dinucleotide phosphate  (cytosol)
   Genes: k141_12_208
   MetaNetX MNXR99386

9. Fatty acid synthase  n C140, EC 2.3.1.85
   Dodecanoate (n-C12:0) + 3 H+ + Malonyl CoA + 2 Nicotinamide adenine dinucleotide phosphate - reduced -> CO2 + Coenzyme A + H2O + 2 Nicotinamide adenine dinucleotide phosphate + Tetradecanoate (n-C14:0)  (cytosol)
   Genes: k141_12_208
   MetaNetX MNXR99390

10. Fatty acid synthase  n C160, EC 2.3.1.85
   3 H+ + Malonyl CoA + 2 Nicotinamide adenine dinucleotide phosphate - reduced + Tetradecanoate (n-C14:0) -> CO2 + Coenzyme A + H2O + Hexadecanoate (n-C16:0) + 2 Nicotinamide adenine dinucleotide phosphate  (cytosol)
   Genes: k141_12_208
   MetaNetX MNXR99396

11. Fatty acid synthase  n C180, EC 2.3.1.85
   3 H+ + Hexadecanoate (n-C16:0) + Malonyl CoA + 2 Nicotinamide adenine dinucleotide phosphate - reduced -> CO2 + Coenzyme A + H2O + 2 Nicotinamide adenine dinucleotide phosphate + Octadecanoate (n-C18:0)  (cytosol)
   Genes: k141_12_208
   MetaNetX MNXR99402

12. Fatty acid oxidation (octadecanoate)
   ATP + 9 Coenzyme A + 8 Flavin adenine dinucleotide oxidized + 8 H2O + 8 Nicotinamide adenine dinucleotide + Octadecanoate (n-C18:0) -> 9 Acetyl-CoA + AMP + 8 Flavin adenine dinucleotide reduced + 8 H+ + 8 Nicotinamide adenine dinucleotide - reduced + Diphosphate  (cytosol)
   MetaNetX MNXR99259

13. Fatty acid synthase  n C181
   4 H+ + Hexadecanoate (n-C16:0) + Malonyl CoA + 3 Nicotinamide adenine dinucleotide phosphate - reduced + O2 -> CO2 + Coenzyme A + 3 H2O + 3 Nicotinamide adenine dinucleotide phosphate + Octadecenoate (n-C18:1)  (cytosol)
   Genes: k141_12_208
   MetaNetX MNXR99406

14. Fatty acid synthase  n C161
   4 H+ + Malonyl CoA + 3 Nicotinamide adenine dinucleotide phosphate - reduced + O2 + Tetradecanoate (n-C14:0) -> CO2 + Coenzyme A + 3 H2O + Hexadecenoate (n-C16:1) + 3 Nicotinamide adenine dinucleotide phosphate  (cytosol)
   Genes: k141_12_208
   MetaNetX MNXR99400

15. FAO11
   ATP + 8 Coenzyme A + 6 Flavin adenine dinucleotide oxidized + 7 H2O + Hexadecenoate (n-C16:1) + 7 Nicotinamide adenine dinucleotide -> 8 Acetyl-CoA + AMP + 6 Flavin adenine dinucleotide reduced + 7 H+ + 7 Nicotinamide adenine dinucleotide - reduced + Diphosphate  (cytosol)
   MetaNetX MNXR99247

16. Long-Chain-Fatty-Acid Coenzyme A Ligase
   ATP + Coenzyme A + Dodecanoate (n-C12:0) -> AMP + Dodecanoyl-CoA (n-C12:0CoA) + Diphosphate  (cytosol)
   Genes: k141_25_53 or k141_34_3

17. Fatty acid CoA thioesterase  pentanoate
   H2O + Pentanoyl-CoA -> Coenzyme A + H+ + Pentanoate  (cytosol)

18. Fatty acid  CoA ligase  pentanoate
   ATP + Coenzyme A + Pentanoate -> AMP + Diphosphate + Pentanoyl-CoA  (cytosol)
   Genes: k141_34_3